Lactobacillus helveticus CNRZ32 (Tjmoutinho/Lactobacillus): Porphyrin and chlorophyll metabolism
Organism: Lactobacillus helveticus CNRZ32
24 reactions and 1 gene.
The model file names no subsystems; reactions are grouped by the subsystem or pathway that their identifiers have in BiGG, VMH, KEGG or MetaCyc, so a group may be only a fragment of its pathway.

reaction | equation | compartment | EC | gene rule | PMID
L-Glutamate:tRNA(Glu) ligase (AMP-forming) | ATP + L-Glutamate + tRNA-Glu → PPi + AMP + H+ + L-Glutamyl-tRNA-Glu | cytosol | 6.1.1.17, 6.1.1.24 | 326425_._4_._peg_._2230 | -
precorrin-6A reductase | NADP + Cobalt-precorrin 6B → NADPH + H+ + Cobalt-precorrin 6 | cytosol | 1.3.1.54 | - | -
sirohydrochlorin cobalt-lyase | 2 H+ + Cobalt-precorrin 2 → Co2+ + Sirohydrochlorin | cytosol | 4.99.1.3 | - | -
S-Adenosyl-L-methionine:uroporphyrin-III C-methyltransferase | Sirohydrochlorin + Fe2+ → 2 H+ + Siroheme | cytosol | 4.99.1.4 | - | -
ATP:cobinamide Cobeta-adenosyltransferase | ATP + H+ + Cobinamide → Triphosphate + Adenosyl cobinamide | cytosol | 2.5.1.17 | - | -
ATP:cob(I)yrinic acid-a,c-diamide Cobeta-adenosyltransferase | Triphosphate + Adenosyl cobyrinate diamide → ATP + H+ + Cob(I)yrinate diamide | cytosol | 2.5.1.17 | - | -
Adenosyl cobinamide kinase | ATP + Adenosyl cobinamide → ADP + H+ + Adenosyl cobinamide phosphate | cytosol | 2.7.1.156 | - | -
Adenosyl cobinamide phosphate guanyltransferase | GTP + Adenosyl cobinamide phosphate → PPi + H+ + Adenosylcobinamide-GDP | cytosol | 2.7.7.62 | - | -
Adenosylcobalamin 5'-phosphate synthase | alpha-Ribazole + Adenosylcobinamide-GDP → H+ + GMP + Calomide | cytosol | 2.7.8.26 | - | -
adenosylcobyric acid:(R)-1-aminopropan-2-ol ligase (ADP-forming) | ADP + Phosphate + H+ + Adenosyl cobinamide → ATP + 1-Aminopropan-2-ol + Adenosylcobyric acid | cytosol | 6.3.1.10 | - | -
adenosylcobyric acid synthase (glutamine-hydrolysing) | 4 ADP + 4 Phosphate + 4 L-Glutamate + 4 H+ + Adenosylcobyric acid → 4 H2O + 4 ATP + 4 L-Glutamine + Adenosyl cobyrinate diamide | cytosol | 6.3.5.10 | - | -
Nicotinate-nucleotide:dimethylbenzimidazole phospho-D-ribosyltransferase | Nicotinate ribonucleotide + Dimethylbenzimidazole → H+ + Niacin + alpha-Ribazole 5'-phosphate | cytosol | 2.4.2.21 | - | -
alpha-ribazole 5-phosphate phosphatase | H2O + alpha-Ribazole 5'-phosphate → Phosphate + alpha-Ribazole | cytosol | 3.1.3.73 | - | -
cobyrinate:L-glutamine amido-ligase (ADP-forming) | 2 ADP + 2 Phosphate + 2 L-Glutamate + 2 H+ + Cob(II)yrinate diamide → 2 H2O + 2 ATP + 2 L-Glutamine + Cobyrinate | cytosol | 6.3.5.11 | - | -
precorrin-8X methylmutase | Cobyrinate → 2 H+ + Cobalt-precorrin 8 | cytosol | 5.4.1.2, 5.4.99.60 | - | -
Fe(II):oxygen oxidoreductase | 2 H2O + 4 fe3 → O2 + 4 H+ + 4 Fe2+ | cytosol | 1.16.3.1 | - | -
protoheme ferro-lyase (protoporphyrin-forming) | Heme + 2 H+ → Protoporphyrin + Fe2+ | cytosol | 4.99.1.1 | - | -
Protoporphyrinogen-IX:oxygen oxidoreductase | 6 H2O + 2 Protoporphyrin → 3 O2 + 2 ProtoporphyrinogenIX | cytosol | 1.3.3.4 | - | -
Coproporphyrinogen:oxygen oxidoreductase(decarboxylating) | 2 H2O + 2 CO2 + ProtoporphyrinogenIX → O2 + 2 H+ + CoproporphyrinogenIII | cytosol | 1.3.3.3 | - | -
Uroporphyrinogen-III carboxy-lyase | 4 CO2 + CoproporphyrinogenIII → 4 H+ + UroporphyrinogenIII | cytosol | 4.1.1.37 | - | -
S-Adenosyl-L-methionine:uroporphyrin-III C-methyltransferase | 2 S-Adenosyl-L-methionine + UroporphyrinogenIII → 2 S-Adenosyl-homocysteine + H+ + Precorrin 2 | cytosol | 2.1.1.107 | - | -
cobalt-precorrin-4 methyltransferase | S-Adenosyl-homocysteine + H+ + Cobalt-precorrin 5 → S-Adenosyl-L-methionine + Cobalt-precorrin 4 | cytosol | 2.1.1.133 | - | -
precorrin-3B C17-methyltransferase | S-Adenosyl-homocysteine + Cobalt-precorrin 4 → S-Adenosyl-L-methionine + Cobalt-precorrin 3 | cytosol | 2.1.1.131 | - | -
S-Adenosyl-L-methionine:uroporphyrin-III C-methyltransferase | NAD + Precorrin 2 → NADH + 2 H+ + Sirohydrochlorin | cytosol | 1.3.1.76 | - | -